plant sterol biosynthesis in an organism or community that the file does not name
Subsystem of Esicyc (sthiele/pyasp), a genome-scale metabolic model of an organism or community that the file does not name. It holds 4 reactions.
The model file names no subsystems; reactions are grouped by the subsystem or pathway that their identifiers have in BiGG, VMH, KEGG or MetaCyc, so a group may be only a fragment of its pathway.

1. RXN-707
   5-dehydro episterol: C28H44O + 2 NADPH: C21H26N7O17P3 <=> 24-methylenecholesterol: C28H46O + 2 NADP+: C21H25N7O17P3  (CCO-CYTOSOL)

2. (S)-2,3-Epoxysqualene mutase (cyclizing, cycloartenol-forming)
   (S)-2,3-epoxysqualene: C30H50O <=> cycloartenol: C30H50O  (CCO-CYTOSOL)

3. rxn07312
   S-adenosyl-L-methionine: C15H23N6O5S + cycloartenol: C30H50O <=> H+: H + S-adenosyl-L-homocysteine: C14H20N6O5S + 24-methylenecycloartenol: C31H52O  (CCO-CYTOSOL)

4. Cycloeucalenol lyase (cyclopropane-decyclizing)
   cycloeucalenol: C30H50O <=> obtusifoliol: C30H50O  (CCO-CYTOSOL)